blankName (saracardoso/Metabolic_Models): Fatty acid oxidation (part 1 of 3)
Organism: Homo sapiens
455 reactions and 65 genes.

- ocosatetraenoylcarnitine [cytosol] <-> ocosatetraenoylcarnitine [mitochondria]. Transport into the Mitochondria (Carnitine), encoded by SLC25A20.
- H2O + NAD+ + 2(S)-pristanal -> 2 H+ + NADH + pristanic acid in the cytosol. Aldehyde Dehydrogenase (Pristanal, NAD), encoded by ALDH3A2. PMID 11591435, 8528251.
- ATP + CoA + pristanic acid -> AMP + PPi + Pristanoyl Coenzyme A in the cytosol. Fatty-Acid- Coenzyme A Ligase (EC 6.2.1.3), encoded by SLC27A2. PMID 11591435.
- eicosanoylcarnitine [cytosol] <-> eicosanoylcarnitine [mitochondria]. Transport into the Mitochondria (Carnitine), encoded by SLC25A20.
- L-palmitoylcarnitine [cytosol] <-> L-palmitoylcarnitine [mitochondria]. C160 Transport into the Mitochondria, encoded by SLC25A20. PMID 14598172.
- palmitoleoyl-carnitine [cytosol] <-> palmitoleoyl-carnitine [mitochondria]. C161 Transport into the Mitochondria (EC 2.3.1.21), encoded by SLC25A20.
- stearoylcarnitine [cytosol] <-> stearoylcarnitine [mitochondria]. C180 Transport into the Mitochondria, encoded by SLC25A20. PMID 14598172.
- arachidonyl-carnitine [cytosol] <-> arachidonyl-carnitine [mitochondria]. Arachidonic Acid Transport into the Mitochondria, encoded by SLC25A20. PMID 14598172.
- docosahexaenoylcarnitine [cytosol] -> docosahexaenoylcarnitine [mitochondria]. C226 Transport into the Mitochondria, no gene assigned. PMID 14598172. Closed in the default model.
- (7Z,10Z,13Z,16Z,19Z)-docosapentaenoylcarnitine [cytosol] <-> (7Z,10Z,13Z,16Z,19Z)-docosapentaenoylcarnitine [mitochondria]. Transport into the Mitochondria (Carnitine), encoded by SLC25A20.
- (4Z,7Z,10Z,13Z,16Z)-docosapentaenoylcarnitine [cytosol] <-> (4Z,7Z,10Z,13Z,16Z)-docosapentaenoylcarnitine [mitochondria]. Transport into the Mitochondria (Carnitine) (EC 3.5.4.12), encoded by SLC25A20.
- eicosatrienoylcarnitine [cytosol] <-> eicosatrienoylcarnitine [mitochondria]. Transport into the Mitochondria (Carnitine), encoded by SLC25A20.
- 2,6-dimethylheptanoyl-carnitine [cytosol] -> 2,6-dimethylheptanoyl-carnitine [mitochondria]. Transport of 2, 6 Dimethylheptanoyl Carnitine, Mitochondrial (EC 2.5.1.1), no gene assigned. Closed in the default model.
- 4,8-dimethylnonanoylcarnitine [cytosol] -> 4,8-dimethylnonanoylcarnitine [mitochondria]. 4, 8 Dimethylnonanoyl Carnitine Transport, Mitochondrial (EC 2.3.1.21), no gene assigned. PMID 9299016, 9819701. Closed in the default model.
- (8Z,11Z,14Z,17Z)-eicosatetraenoylcarnitine [cytosol] <-> (8Z,11Z,14Z,17Z)-eicosatetraenoylcarnitine [mitochondria]. Transport of 8Z,11Z,14Z,17Z-Eicosatetraenoylcarnitine, Mitochondrial, encoded by SLC25A20.
- ATP + CoA + elaidate <-> (2E)-octadecenoyl-CoA + AMP + PPi in the cytosol. Fatty-Acid- Coenzyme A Ligase (EC 6.2.1.3), encoded by ACSL1. PMID 15292367.
- (2E)-octadecenoyl-CoA + L-carnitine -> (9E)-octadecenoylcarnitine + CoA in the cytosol. Carnitine O-Palmitoyltransferase (EC 2.3.1.21), encoded by CPT1A or CPT1C or CPT1B. Closed in the default model.
- (9E)-octadecenoylcarnitine [cytosol] <-> (9E)-octadecenoylcarnitine [mitochondria]. Transport of (9E)-Octadecenoylcarnitine, Mitochondrial (EC 2.3.1.21), encoded by SLC25A20.
- (9E)-octadecenoylcarnitine + CoA <-> (2E)-octadecenoyl-CoA + L-carnitine in the mitochondria. Carnitine Transferase (EC 2.6.1.1), encoded by CPT2.
- (2E)-octadecenoyl-CoA + 5 CoA + 4 FAD + 5 H2O + 5 NAD+ -> 5 acetyl-CoA + 4 FADH2 + 5 H+ + 5 NADH + octanoyl-CoA in the mitochondria. Beta Oxidation Fatty Acid (EC 4.2.1.74), encoded by ACADM or ACADS.
- CoA + 3-Oxo-Cis-8-Tetradecenoyl Coenzyme A <-> acetyl-CoA + Cis-6-Dodecenoyl Coenzyme A in the mitochondria. Acetyl Coenzyme A C-Acyltransferase (EC 2.3.1.16), encoded by HADHA or HADHB or ACAA2. PMID 10407780, 7775433.
- O2 + Cis-6-Dodecenoyl Coenzyme A -> H2O2 + trans,cis-lauro-2,6-dienoyl-CoA in the mitochondria. Acyl Coenzyme A Oxidase (EC 1.3.3.6), encoded by ACOX1. PMID 11356164, 7775433.
- 3 CoA + 3 FAD + 3 H2O + 3 NAD+ + octanoyl-CoA -> 4 acetyl-CoA + 3 FADH2 + 3 H+ + 3 NADH in the mitochondria. Beta Oxidation of Med/Long Chain Fatty Acid (EC 1.3.99.3), encoded by ACADM or ACADS. PMID 2565344, 3035565.
- NADP+ + octanoyl-CoA -> (2E)-octenoyl-CoA + H+ + NADPH in the mitochondria. Trans-Oct-2-Enoyl Coenzyme A Reductase (EC 1.3.1.38), encoded by PECR or MECR. PMID 12654921. Closed in the default model.
- octanoyl-CoA + ubiquinone -> (2E)-octenoyl-CoA + ubiquinol in the mitochondria. Acyl-CoA Oxidase (EC 1.3.3.6), encoded by ACOX3 or ACOX1. PMID 17603022, 1774065, 3597357, 6240978, 7876265. Closed in the default model.
- CoA + FAD + H2O + NAD+ + octanoyl-CoA -> acetyl-CoA + FADH2 + H+ + hexanoyl-CoA + NADH in the mitochondria. Fatty Acid Beta Oxidation (C8->C6), Mitochondrial, encoded by ACADM and ECHS1 and HADH and ACAA2. PMID 20195903, 20490924, 17143551.
- hexanoyl-CoA + ubiquinone -> (2E)-hexenoyl-CoA + ubiquinol in the mitochondria. Acyl-CoA Oxidase (EC 1.3.3.6), encoded by ACOX3 or ACOX1. PMID 17603022, 1774065, 3597357, 6240978, 7876265. Closed in the default model.
- (2E)-hexenoyl-CoA + H+ + NADPH -> hexanoyl-CoA + NADP+ in the mitochondria. Trans-Hex-2-Enoyl Coenzyme A Reductase (EC 1.3.1.38), encoded by PECR or MECR. PMID 12654921. Closed in the default model.
- CoA + FAD + H2O + hexanoyl-CoA + NAD+ -> acetyl-CoA + butyryl-CoA + FADH2 + H+ + NADH in the mitochondria. Fatty Acid Beta Oxidation (C6->C4), Mitochondrial, encoded by ACADM and ECHS1 and HADH and ACAA2. PMID 20195903, 20490924, 17143551.
- butyryl-CoA + CoA + FAD + H2O + NAD+ -> 2 acetyl-CoA + FADH2 + H+ + NADH in the mitochondria. Fatty Acid Beta Oxidation (C4->C2), Mitochondrial, encoded by ACADS and ECHS1 and HADH and ACAA2. PMID 20195903, 20490924, 17143551.
- H2O + hexanoyl-CoA -> CoA + H+ + Hexanoate (N-C6:0) in the mitochondria. Acyl-Coenzyme A Hydrolase, Mitochondrial, no gene assigned. Closed in the default model.
- (2E)-hexenoyl-CoA + CoA + H2O + NAD+ -> acetyl-CoA + butyryl-CoA + H+ + NADH in the mitochondria. Fatty Acid Beta Oxidation (C6:1->C4:0), Mitochondrial, encoded by ECHS1 and HADH and ACAA2. PMID 20195903, 20490924, 17143551.
- CoA + hexadecenoylcarnitine(9) <-> (2E)-hexadecenoyl-CoA + L-carnitine in the mitochondria. C161 Transport into the Mitochondria (EC 2.3.1.21), encoded by CPT2.
- (2E)-hexadecenoyl-CoA + 4 CoA + 3 FAD + 4 H2O + 4 NAD+ -> 4 acetyl-CoA + 3 FADH2 + 4 H+ + 4 NADH + octanoyl-CoA in the mitochondria. Beta Oxidation Fatty Acid (EC 4.2.1.74), encoded by ACADM or ACADS.
- NADP+ + palmitoyl-CoA <-> (2E)-hexadecenoyl-CoA + H+ + NADPH in the mitochondria. Trans-Hexadec-2-Enoyl Coenzyme A Reductase (EC 1.3.1.38), encoded by PECR or MECR. PMID 12654921.
- CoA + octadecenoylcarnitine(5) <-> L-carnitine + oleoyl-CoA in the mitochondria. Transport of Octadecenoyl Coenzyme A into Mitochondrial Matrix (EC 2.3.1.21), encoded by CPT2. PMID 1528846, 1988962.
- CoA + Alpha-Linolenyl Carnitine <-> L-carnitine + linolenoyl-CoA in the mitochondria. Carnitine Transferase, encoded by CPT2.
- CoA + (9Z,12Z,15Z,18Z,21Z)-tetracosapentaenoylcarnitine <-> L-carnitine + (9Z,12Z,15Z,18Z,21Z)-tetracosapentaenoyl-CoA in the mitochondria. Carnitine Transferase, encoded by CPT2.
- CoA + (6Z,9Z,12Z,15Z,18Z)-tetracosapentaenoylcarnitine <-> L-carnitine + (6Z,9Z,12Z,15Z,18Z)-tetracosapentaenoyl-CoA in the mitochondria. Carnitine Transferase, encoded by CPT2.
- CoA + (9Z,12Z,15Z,18Z)-tetracosatetraenoylcarnitine <-> L-carnitine + (9Z,12Z,15Z,18Z)-tetracosatetraenoyl-CoA in the mitochondria. Carnitine Transferase (EC 3.6.1.15), encoded by CPT2.
- L-carnitine [mitochondria] + propanoyl-CoA [cytosol] -> L-carnitine [cytosol] + propanoyl-CoA [mitochondria]. Active Transport, no gene assigned. PMID 12133002, 4475632, 5810070. Closed in the default model.
- L-carnitine + (2E)-hexadecenoyl-CoA <-> CoA + hexadecenoylcarnitine(9) in the cytosol. Carnitine O-Palmitoyltransferase (EC 2.3.1.21), encoded by CPT1A or CPT1C or CPT1B.
- hexadecenoylcarnitine(9) [cytosol] <-> hexadecenoylcarnitine(9) [mitochondria]. C161 Transport into the Mitochondria (EC 2.3.1.21), encoded by SLC25A20.
- L-carnitine + oleoyl-CoA -> CoA + octadecenoylcarnitine(5) in the cytosol. Transport of Octadecenoyl Coenzyme A into Mitochondrial Matrix (EC 2.3.1.21), encoded by CPT1A or CPT1C or CPT1B. PMID 1988962. Closed in the default model.
- octadecenoylcarnitine(5) [cytosol] <-> octadecenoylcarnitine(5) [mitochondria]. C181 Transport into the Mitochondria (EC 2.3.1.21), encoded by SLC25A20. PMID 14598172.
- CoA + octadecenoylcarnitine(5) -> L-carnitine + oleoyl-CoA in the cytosol. Carnitine Octadecenoyl Transferase, no gene assigned. PMID 21749716. Closed in the default model.
- L-carnitine + linolenoyl-CoA <-> CoA + Alpha-Linolenyl Carnitine in the cytosol. Carnitine O-Palmitoyltransferase (EC 2.3.1.21), encoded by CPT1A or CPT1C or CPT1B.
- Alpha-Linolenyl Carnitine [cytosol] <-> Alpha-Linolenyl Carnitine [mitochondria]. Transport into the Mitochondria (Carnitine), encoded by SLC25A20.
- decanoyl-CoA + L-carnitine <-> CoA + Decanoyl Carnitine in the cytosol. Production of Decanoylcarnitine, encoded by CPT1A or CPT1C or CPT1B. PMID 18767270, 18075239.
- Decanoyl Carnitine [cytosol] -> Decanoyl Carnitine [extracellular]. Transport of Decanoyl Carnitine into Extra Cellular Space, no gene assigned. PMID 19720082. Closed in the default model.
- L-carnitine + Sebacoyl Coenzyme A -> CoA + Sebacoyl Carnitine in the cytosol. Production of Sebacoylcarnitine, encoded by CPT1A or CPT1C or CPT1B. PMID 20173117. Closed in the default model.
- Sebacoyl Carnitine [peroxisome] <-> Sebacoyl Carnitine [cytosol]. Transport of Sebacoyl Carnitine into Cytosol, encoded by SLC25A20. PMID 18264800.
- Sebacoyl Carnitine [cytosol] -> Sebacoyl Carnitine [extracellular]. Transport of Sebacoyl Carnitine into Extra Cellular Space, no gene assigned. PMID 6959231, 3119938. Closed in the default model.
- L-carnitine + (S)-hydroxydecanoyl-CoA <-> CoA + 3-Hydroxydecanoylcarnitine in the cytosol. Production of 3-Ohdecanoylcarnitinec, encoded by CPT1A or CPT1C or CPT1B. PMID 10657396, 15794660.
- 3-Hydroxydecanoylcarnitine [cytosol] -> 3-Hydroxydecanoylcarnitine [extracellular]. Transport of 3-Hydroxydecanoyl Carnitine into Extra Cellular Space, no gene assigned. PMID 19720082. Closed in the default model.
- lauroyl-CoA + L-carnitine -> CoA + Lauroyl Carnitine in the cytosol. Production of Dodecanoylcarnitine, encoded by CPT1A or CPT1C or CPT1B. PMID 12828998, 9498103, 3955080. Closed in the default model.
- Lauroyl Carnitine [cytosol] -> Lauroyl Carnitine [extracellular]. Transport of Lauroyl Carnitine into Extra Cellular Space, no gene assigned. PMID 21463612, 12828998, 9498103, 20026021. Closed in the default model.
- L-carnitine + (S)-3-hydroxydodecanoyl-CoA <-> CoA + 3-Hydroxydodecanoylcarnitine in the cytosol. Production of 3-Ohdodecanoylcarnitinec, encoded by CPT1A or CPT1C or CPT1B. PMID 10657396, 15794660.
- 3-Hydroxydodecanoylcarnitine [cytosol] -> 3-Hydroxydodecanoylcarnitine [extracellular]. Transport of 3-Hydroxydodecanoyl Carnitine into Extra Cellular Space, no gene assigned. PMID 15535801. Closed in the default model.
- L-carnitine + myristoyl-CoA -> CoA + tetradecanoylcarnitine in the cytosol. Production of Myristoylcarnitine, encoded by CPT1A or CPT1C or CPT1B. PMID 19137688, 15653102, 12403251. Closed in the default model.
- L-carnitine + 3-Hydroxy Tetradecenoyl-7 Coenzyme A <-> CoA + 3-Hydroxy Tetradecenoyl-7-Carnitine in the cytosol. Production of 3-Hydroxytetradecenoyl Carnitine, encoded by CPT1A or CPT1C or CPT1B. PMID 21281499.
- 3-Hydroxy Tetradecenoyl-7-Carnitine [cytosol] -> 3-Hydroxy Tetradecenoyl-7-Carnitine [extracellular]. Excretion of 3-Hydroxy Tetradecenoyl-7-Carnitine, no gene assigned. PMID 21281499. Closed in the default model.
- L-carnitine + Tetradecadienoyl Coenzyme A -> CoA + Tetradecadienoyl Carnitine in the cytosol. Production of Tetradecadienoylcarnitine, encoded by CPT1A or CPT1C or CPT1B. PMID 11433098. Closed in the default model.
- Tetradecadienoyl Carnitine [cytosol] -> Tetradecadienoyl Carnitine [extracellular]. Transport of Tetradecadienoyl Carnitine into Extra Cellular Space, no gene assigned. PMID 19720082. Closed in the default model.
- L-carnitine + 3-Hydroxy Trans5,8Tetradecadienoyl Coenzyme A <-> CoA + 3-Hydroxy Trans5,8Tetradecadienoyl Carnitine in the cytosol. Production of 3-Hydroxytetradeca Dienoyl Carnitine, encoded by CPT1A or CPT1C or CPT1B. PMID 21281499.
- 3-Hydroxy Trans5,8Tetradecadienoyl Carnitine [cytosol] -> 3-Hydroxy Trans5,8Tetradecadienoyl Carnitine [extracellular]. Excretion of 3-Hydroxy Trans5,8Tetradecadienoyl Carnitine, no gene assigned. PMID 21281499. Closed in the default model.
- L-carnitine + (S)-3-hydroxytetradecanoyl-CoA <-> CoA + 3-Hydroxy-Tetradecanoyl Carnitine in the cytosol. Production of 3-Hydroxytetradecanoylcarnitine, encoded by CPT1A or CPT1C or CPT1B. PMID 15896654.
- 3-Hydroxy-Tetradecanoyl Carnitine [cytosol] -> 3-Hydroxy-Tetradecanoyl Carnitine [extracellular]. Transport of 3-Hydroxy-Tetradecanoyl Carnitine into Extra Cellular Space, no gene assigned. PMID 20583174. Closed in the default model.
- L-carnitine + 3-Hydroxyhexadecenoyl Coenzyme A <-> CoA + 3-Hydroxyhexadecenoylcarnitine in the cytosol. Production of 3-Hydroxyhexadecenoylcarnitine, encoded by CPT1A or CPT1C or CPT1B. PMID 15794660.
- 3-Hydroxyhexadecenoylcarnitine [cytosol] -> 3-Hydroxyhexadecenoylcarnitine [extracellular]. Transport of 3-Hydroxyhexadecenoyl Carnitine into Extra Cellular Space, no gene assigned. PMID 19720082. Closed in the default model.
- L-carnitine + 3-Hydroxy Trans7,10-Hexadecadienoyl Coenzyme A <-> CoA + 3-Hydroxy Trans7,10-Hexadecadienoyl Carnitine in the cytosol. Production of 3-Hydroxy Hexadecadienoyl Carnitine, encoded by CPT1A or CPT1C or CPT1B. PMID 21281499.
- 3-Hydroxy Trans7,10-Hexadecadienoyl Carnitine [cytosol] -> 3-Hydroxy Trans7,10-Hexadecadienoyl Carnitine [extracellular]. Excretion of 3-Hydroxy Trans7,10-Hexadecadienoyl Carnitine, no gene assigned. PMID 21281499. Closed in the default model.
- L-carnitine + Hexadecanedioyl Coenzyme A <-> CoA + Hexadecanedioic Acid Mono-L-Carnitine Ester in the cytosol. Production of Hexadecanedioylcarnitine, encoded by CPT1A or CPT1C or CPT1B. PMID 20173117.
- Hexadecanedioic Acid Mono-L-Carnitine Ester [cytosol] -> Hexadecanedioic Acid Mono-L-Carnitine Ester [extracellular]. Transport of Hexadecanedioic Acid Mono-L-Carnitine Ester into Extra Cellular Space, no gene assigned. PMID 2064600. Closed in the default model.
- L-carnitine + 3-Hydroxyhexadecanoyl Coenzyme A <-> CoA + 3-Hydroxyhexadecanoylcarnitine in the cytosol. Production of 3-Hydroxyhexadecanoylcarnitinec, encoded by CPT1A or CPT1C or CPT1B. PMID 15794660.
- 3-Hydroxyhexadecanoylcarnitine [cytosol] -> 3-Hydroxyhexadecanoylcarnitine [extracellular]. Transport of 3-Hydroxyhexadecanoyl Carnitine into Extra Cellular Space, no gene assigned. PMID 19720082. Closed in the default model.
- L-carnitine + 3-Hydroxyoctadecadienoyl Coenzyme A <-> CoA + 3-Hydroxyoctadecadienoylcarnitine in the cytosol. Production of 3-Hydroxyoctadecadienoylcarnitine, encoded by CPT1A or CPT1C or CPT1B. PMID 15794660.
- 3-Hydroxyoctadecadienoylcarnitine [cytosol] -> 3-Hydroxyoctadecadienoylcarnitine [extracellular]. Transport of 3-Hydroxyoctadecadienoyl Carnitine into Extra Cellular Space, no gene assigned. Closed in the default model.
- L-carnitine + (S)-3-Hydroxyoctadecanoyl Coenzyme A <-> CoA + 3-Hydroxyoctadecanoyl Carnitine in the cytosol. Production of 3-Hydroxyoctadecanoylcarnitine, encoded by CPT1A or CPT1C or CPT1B. PMID 7977144.
- 3-Hydroxyoctadecanoyl Carnitine [cytosol] -> 3-Hydroxyoctadecanoyl Carnitine [extracellular]. Transport of 3-Hydroxyoctadecanoyl Carnitine into Extra Cellular Space, no gene assigned. PMID 19720082. Closed in the default model.
- L-carnitine + (R)-3-hydroxybutanoyl-CoA <-> CoA + 3-Hydroxy Butyryl Carnitine in the cytosol. Production of 3-Hydroxybytyryl Carnitinec, encoded by CPT1A or CPT1C or CPT1B. PMID 17442642.
- 3-Hydroxy Butyryl Carnitine [cytosol] -> 3-Hydroxy Butyryl Carnitine [extracellular]. Transport of 3-Hydroxy Butyryl Carnitine into Extra Cellular Space, no gene assigned. PMID 20157782, 17347912, 11489939. Closed in the default model.
- L-carnitine + isovaleryl-CoA <-> CoA + Isovaleryl Carnitine in the cytosol. Production of Isovalerylcarnitine, encoded by CPT1A or CPT1C or CPT1B. PMID 20807522, 20591710.
- Isovaleryl Carnitine [cytosol] -> Isovaleryl Carnitine [extracellular]. Transport of Isovaleryl Carnitine into the Extra Cellular Space, no gene assigned. PMID 19720082. Closed in the default model.
- L-carnitine + tiglyl-CoA <-> CoA + Tiglyl Carnitine in the cytosol. Production of Tiglylcarnitine, encoded by CPT1A or CPT1C or CPT1B. PMID 8930414, 14518824.
- Tiglyl Carnitine [cytosol] -> Tiglyl Carnitine [extracellular]. Transport of Tiglyl Carnitine into the Extra Cellular Fluid, no gene assigned. PMID 20157782. Closed in the default model.
- hexanoyl-CoA + L-carnitine -> CoA + Hexanoyl Carnitine in the cytosol. Production of Hexanoylcarnitine, encoded by CPT1A or CPT1C or CPT1B. PMID 8214594, 8496747, 8491807. Closed in the default model.
- Hexanoyl Carnitine [cytosol] -> Hexanoyl Carnitine [extracellular]. Transport of Hexanoyl Carnitine into the Extra Cellular Fluid, no gene assigned. PMID 19720082. Closed in the default model.
- L-carnitine + Adipoyl Coenzyme A -> CoA + Adipoyl Carnitine in the cytosol. Production of Adipoylcarnitine, encoded by CPT1A or CPT1C or CPT1B. Closed in the default model.
- Adipoyl Carnitine [peroxisome] <-> Adipoyl Carnitine [cytosol]. Transport of Adipoyl Carnitine into Cytosol, encoded by SLC25A20. PMID 18264800.
- Adipoyl Carnitine [cytosol] -> Adipoyl Carnitine [extracellular]. Transport of Adipoyl Carnitine into the Extra Cellular Fluid, no gene assigned. PMID 19720082. Closed in the default model.
- L-carnitine + Suberyl Coenzyme A -> CoA + Suberyl Carnitine in the cytosol. Production of Suberylcarnitine, encoded by CPT1A or CPT1C or CPT1B. Closed in the default model.
- Suberyl Carnitine [cytosol] -> Suberyl Carnitine [extracellular]. Transport of Suberyl Carnitine into the Extra Cellular Space, no gene assigned. PMID 6959231. Closed in the default model.
- Suberyl Carnitine [peroxisome] <-> Suberyl Carnitine [cytosol]. Transport of Suberyl Carnitine into Cytosol, encoded by SLC25A20. PMID 18264800.
- L-carnitine + Dodecanedioyl Coenzyme A -> CoA + Dodecanedioyl Carnitine in the cytosol. Formation of Dodecanedioyl Carnitine, encoded by CPT1A or CPT1C or CPT1B. PMID 16146704. Closed in the default model.
- Dodecanedioyl Carnitine [cytosol] -> Dodecanedioyl Carnitine [extracellular]. Excretion of Dodecanedioyl Carnitine, no gene assigned. PMID 16146704. Closed in the default model.
- Dodecanedioyl Carnitine [peroxisome] <-> Dodecanedioyl Carnitine [cytosol]. Transport of Dodecanedioyl Carnitine into Cytosol, encoded by SLC25A20. PMID 18264800.
- L-carnitine + malonyl-CoA -> CoA + Malonyl Carnitine in the cytosol. Malonylcoa->Malonylcarnitine, encoded by CPT1A or CPT1C or CPT1B. PMID 12651823, 18192268. Closed in the default model.
- Malonyl Carnitine [cytosol] -> Malonyl Carnitine [extracellular]. Transport of Malonyl Carnitine into Extra Cellular Space, no gene assigned. PMID 19720082. Closed in the default model.
- L-carnitine + succinyl-CoA <-> CoA + Succinyl Carnitine in the cytosol. Succ->C4Dcc, encoded by CPT1A or CPT1C or CPT1B. PMID 15060085.
- Succinyl Carnitine [peroxisome] <-> Succinyl Carnitine [cytosol]. Transport of Succinyl Carnitine into Cytosol, encoded by SLC25A20. PMID 18264800.
- Succinyl Carnitine [cytosol] -> Succinyl Carnitine [extracellular]. Transport of Succinyl Carnitine into the Extra Cellular Space, no gene assigned. PMID 9266369. Closed in the default model.
- H+ + L-carnitine + glutaryl-CoA <-> CoA + Glutaryl Carnitine in the cytosol. Production of Glutaryl Carnitine, encoded by CPT1A or CPT1C or CPT1B. PMID 16602100.
- Glutaryl Carnitine [cytosol] -> Glutaryl Carnitine [extracellular]. Transport of Glutaryl Carnitine into the Extra Cellular Fluid, no gene assigned. PMID 19720082. Closed in the default model.
- L-carnitine + 3-Hydroxyisovaleryl Coenzyme A <-> CoA + 3-Hydroxy-Isovaleryl Carnitine in the cytosol. (3-Hydroxyisovalerylcoa->3-Hydroxyisovalerylcarnitine), encoded by CPT1A or CPT1C or CPT1B. PMID 8582058.
- 3-Hydroxy-Isovaleryl Carnitine [cytosol] -> 3-Hydroxy-Isovaleryl Carnitine [extracellular]. Transport of 3-Hydroxy-Isovaleryl Carnitine into Extra Cellular Space, no gene assigned. PMID 19720082. Closed in the default model.
- L-carnitine + 11-Octadecenoyl Coenzyme A <-> CoA + 11-Octadecenoyl Carnitine in the cytosol. Transport of 11-Octadecenoyl Carnitine into the Mitochondrial Matrix, encoded by CPT1A or CPT1C or CPT1B.
- 11-Octadecenoyl Carnitine [cytosol] <-> 11-Octadecenoyl Carnitine [mitochondria]. Transport of 11-Octadecenoyl Carnitine into the Mitochondrial Matrix, encoded by SLC25A20.
- CoA + 11-Octadecenoyl Carnitine <-> L-carnitine + 11-Octadecenoyl Coenzyme A in the mitochondria. Transport of 11-Octadecenoyl Carnitine into the Mitochondrial Matrix, encoded by CPT2.
- 5 CoA + 4 FAD + 5 H2O + 5 NAD+ + 11-Octadecenoyl Coenzyme A -> 5 acetyl-CoA + 4 FADH2 + 5 H+ + 5 NADH + octanoyl-CoA in the mitochondria. Beta Oxidation Fatty Acid (EC 4.2.1.74), encoded by ACADM or ACADS.
- CoA + FAD + H2O + NAD+ + 11-Octadecenoyl Coenzyme A -> acetyl-CoA + FADH2 + H+ + NADH + palmitoleoyl-CoA in the mitochondria. Fatty Acid Beta Oxidation (C18:1->C16:1), Mitochondrial, encoded by ACADVL and HADHA and HADHB. PMID 20195903, 20490924, 17143551.
- 4 CoA + 3 FAD + 4 H2O + 4 NAD+ + palmitoleoyl-CoA -> 4 acetyl-CoA + 3 FADH2 + 4 H+ + 4 NADH + octanoyl-CoA in the mitochondria. Beta Oxidation Fatty Acid (EC 4.2.1.74), encoded by ACADM or ACADS.
- CoA + FAD + H2O + NAD+ + palmitoleoyl-CoA -> acetyl-CoA + FADH2 + H+ + NADH + 7-Tetradecenoyl Coenzyme A in the mitochondria. Fatty Acid Beta Oxidation (C16:1->C14:1), Mitochondrial, encoded by ACADVL and HADHA and HADHB. PMID 20195903, 20490924, 17143551.
- CoA + FAD + H2O + NAD+ + 7-Tetradecenoyl Coenzyme A -> acetyl-CoA + FADH2 + H+ + NADH + 5-Dodecenoyl Coenzyme A in the mitochondria. Fatty Acid Beta Oxidation (C14:1->C12:1), Mitochondrial, encoded by ACADVL and HADHA and HADHB. PMID 20195903, 20490924, 17143551.
- CoA + FAD + H2O + NAD+ + 5-Dodecenoyl Coenzyme A -> acetyl-CoA + FADH2 + H+ + NADH + trans-3-decenoyl-CoA in the mitochondria. Fatty Acid Beta Oxidation (C12:1->C10:1), Mitochondrial, encoded by ACADM and ECHS1 and HADH and ACAA2. PMID 20195903, 20490924, 17143551.
- FAD + H2O + 7-Tetradecenoyl Coenzyme A -> FADH2 + 3-Hydroxy Tetradecenoyl-7 Coenzyme A in the mitochondria. Fatty Acid Beta Oxidation (C14:1->C14:1Oh), Mitochondrial, encoded by ACADVL and HADHA. PMID 21281499.
- 3-Hydroxy Tetradecenoyl-7 Coenzyme A [mitochondria] <-> 3-Hydroxy Tetradecenoyl-7 Coenzyme A [cytosol]. Transport of 3-Hydroxytetradecenoyl Coenzyme A from Mitochondria into Cytosol, encoded by DBI. PMID 20511713, 11859412, 16908521, 8001684.
- FAD + H2O + palmitoleoyl-CoA -> FADH2 + 3-Hydroxyhexadecenoyl Coenzyme A in the mitochondria. Production of 3-Hydroxyhexadecenoylcoa, encoded by ACADVL and HADHA. PMID 9510849, 10657369.
- 3-Hydroxyhexadecenoyl Coenzyme A [mitochondria] <-> 3-Hydroxyhexadecenoyl Coenzyme A [cytosol]. Transport of 3-Hydroxyhexadecenoylcoa from Mitochondria into the Cytosol, encoded by DBI. PMID 20511713, 11859412, 16908521, 8001684.
- 5 CoA + 2 FAD + 5 H2O + linolenoyl-CoA + 5 NAD+ -> 5 acetyl-CoA + 2 FADH2 + 5 H+ + 5 NADH + octanoyl-CoA in the mitochondria. Beta Oxidation of Fatty Acid (EC 4.2.1.74), encoded by ACADM or ACADS.
- CoA + FAD + H2O + linolenoyl-CoA + NAD+ -> acetyl-CoA + FADH2 + H+ + NADH + 7,10,13-Hexadecatrienoyl Coenzyme A in the mitochondria. Fatty Acid Beta Oxidation (C18:3->C16:3), Mitochondrial, encoded by ACADVL and HADHA and HADHB. PMID 20195903, 20490924, 17143551.
- CoA + FAD + H2O + NAD+ + 7,10,13-Hexadecatrienoyl Coenzyme A -> acetyl-CoA + FADH2 + H+ + NADH + 5,8,11-Tetradecatrienoyl Coenzyme A in the mitochondria. Fatty Acid Beta Oxidation (C16:3->C14:3), Mitochondrial, encoded by ACADVL and HADHA and HADHB. PMID 20195903, 20490924, 17143551.
- CoA + FAD + H2O + NAD+ + 5,8,11-Tetradecatrienoyl Coenzyme A -> acetyl-CoA + FADH2 + H+ + NADH + 3,6,9-Dodecatrienoyl Coenzyme A in the mitochondria. Fatty Acid Beta Oxidation (C14:3->C12:3), Mitochondrial, encoded by ACADVL and HADHA and HADHB. PMID 20195903, 20490924, 17143551.
- 3,6,9-Dodecatrienoyl Coenzyme A -> 2,6,9-Dodecatrienoyl Coenzyme A in the mitochondria. Isomerization (C12:3), Mitochondrial, encoded by ECI1. PMID 15351645.
- CoA + H2O + NAD+ + 2,6,9-Dodecatrienoyl Coenzyme A -> acetyl-CoA + H+ + NADH + 4,7-Decadienoyl Coenzyme A in the mitochondria. Fatty Acid Beta Oxidation (C12:3->C10:2), Mitochondrial, encoded by ECHS1 and HADH and ACAA2. PMID 20195903, 20490924, 17143551.
- FAD + 4,7-Decadienoyl Coenzyme A -> FADH2 + 2,4,7-Decatrienoyl Coenzyme A in the mitochondria. Fatty Acid Beta Oxidation (C10:2->C10:3), Mitochondrial, encoded by ACADM. PMID 15337167.
- H+ + NADPH + 2,4,7-Decatrienoyl Coenzyme A -> NADP+ + 3,7-Decadienoyl Coenzyme A in the mitochondria. Fatty Acid Beta Oxidation (C10:3->C10:2), Mitochondrial, encoded by DECR1. PMID 7818482.
- 3,7-Decadienoyl Coenzyme A -> 2,7-Decadienoyl Coenzyme A in the mitochondria. Isomerization (C10:2), Mitochondrial, encoded by ECI1. PMID 15351645.
- CoA + H2O + NAD+ + 2,7-Decadienoyl Coenzyme A -> acetyl-CoA + H+ + NADH + 5-Octenoyl Coenzyme A in the mitochondria. Fatty Acid Beta Oxidation (C10:2->C8:1), Mitochondrial, encoded by ECHS1 and HADH and ACAA2. PMID 20195903, 20490924, 17143551.
- CoA + FAD + H2O + NAD+ + 5-Octenoyl Coenzyme A -> acetyl-CoA + FADH2 + H+ + NADH + 3-Hexenoyl Coenzyme A in the mitochondria. Fatty Acid Beta Oxidation (C8:1->C6:1), Mitochondrial, encoded by ACADM and ECHS1 and HADH and ACAA2. PMID 20195903, 20490924, 17143551.
- 3-Hexenoyl Coenzyme A -> (2E)-hexenoyl-CoA in the mitochondria. Isomerization (C6:1), Mitochondrial, encoded by ECI1. PMID 15351645.
- H2O + 7,10,13-Hexadecatrienoyl Coenzyme A -> CoA + H+ + (Z,Z,Z)-7,10,13-Hexadecatrienoic Acid in the mitochondria. Hydrolysis of 7, 10, 13-Hexadecatrienoylcoa to 7, 10, 13-Hexadecatrienoic Acid (EC 3.1.2.2), encoded by ACOT7 or ACOT8 or ACOT13 or ACOT2. PMID 11755680.
- 5 CoA + 4 FAD + 5 H2O + 5 NAD+ + oleoyl-CoA -> 5 acetyl-CoA + 4 FADH2 + 5 H+ + 5 NADH + octanoyl-CoA in the mitochondria. Beta Oxidation Fatty Acid (EC 4.2.1.74), encoded by ACADM or ACADS.
- ATP + CoA + Phytanate <-> AMP + phytanoyl-CoA + PPi in the cytosol. Fatty-Acid- Coenzyme A Ligase (EC 6.2.1.3), encoded by SLC27A2.
- ATP + CoA + butyrate -> AMP + butyryl-CoA + PPi in the mitochondria. Fatty-Acid- Coenzyme A Ligase (Butanoate), Mitochondrial (EC 6.2.1.2), encoded by ACSM1. PMID 11470804, 3297476.
- 7 CoA + 7 FAD + 7 H2O + heptadecanoyl-CoA + 7 NAD+ -> 7 acetyl-CoA + 7 FADH2 + 7 H+ + 7 NADH + propanoyl-CoA in the mitochondria. Beta Oxidation of Long Chain Fatty Acid (Odd Chain) (EC 1.3.99.3), encoded by ACADM. PMID 2565344.
- 5 CoA + 3 FAD + 5 H2O + linoleoyl-CoA + 5 NAD+ -> 5 acetyl-CoA + 3 FADH2 + 5 H+ + 5 NADH + octanoyl-CoA in the mitochondria. Beta Oxidation of Fatty Acid (EC 4.2.1.74), encoded by ACADM or ACADS.
- (6Z,9Z)-octadecadienoyl-CoA + 5 CoA + 3 FAD + 5 H2O + 5 NAD+ -> 5 acetyl-CoA + 3 FADH2 + 5 H+ + 5 NADH + octanoyl-CoA in the mitochondria. Beta Oxidation of Fatty Acid (EC 4.2.1.74), encoded by ACADM or ACADS.
- CoA + eicosanoyl-CoA + FAD + H2O + NAD+ -> acetyl-CoA + FADH2 + H+ + NADH + stearoyl-CoA in the mitochondria. Beta Oxidation of Long Chain Fatty Acid (EC 4.2.1.74), encoded by ACADM or ACADS.
- CoA + FAD + H2O + NAD+ + stearoyl-CoA -> acetyl-CoA + FADH2 + H+ + NADH + palmitoyl-CoA in the mitochondria. Beta Oxidation of Long Chain Fatty Acid (EC 1.3.99.3), encoded by ACADM or ACADS. PMID 2565344, 3035565.
- 7 CoA + 7 FAD + 7 H2O + 7 NAD+ + palmitoyl-CoA -> 8 acetyl-CoA + 7 FADH2 + 7 H+ + 7 NADH in the mitochondria. Beta Oxidation of Long Chain Fatty Acid (EC 1.3.99.3), encoded by ACADM or ACADS. PMID 2565344, 3035565.
- 4 CoA + 4 FAD + 4 H2O + 4 NAD+ + palmitoyl-CoA -> 4 acetyl-CoA + 4 FADH2 + 4 H+ + 4 NADH + octanoyl-CoA in the mitochondria. Beta Oxidation of Long Chain Fatty Acid (EC 4.2.1.74), encoded by ACADM or ACADS.
- palmitoyl-CoA + ubiquinone -> (2E)-hexadecenoyl-CoA + ubiquinol in the mitochondria. Palmitoyl Coenzyme A:Oxygen 2-Oxidoreductase (EC 1.3.99.3), encoded by ACADVL or ACOX3 or ACADL or ACADM or ACOX1. PMID 17603022, 1774065, 3597357, 6240978, 7876265. Closed in the default model.
- CoA + FAD + H2O + NAD+ + palmitoyl-CoA -> acetyl-CoA + FADH2 + H+ + myristoyl-CoA + NADH in the mitochondria. Fatty Acid Beta Oxidation (C16->C14), Mitochondrial, encoded by ACADVL and HADHA and HADHB. PMID 20195903, 20490924, 17143551.
- 6 CoA + 6 FAD + 6 H2O + myristoyl-CoA + 6 NAD+ -> 7 acetyl-CoA + 6 FADH2 + 6 H+ + 6 NADH in the mitochondria. Beta Oxidation of Long Chain Fatty Acid (EC 1.3.99.3), encoded by ACADM or ACADS. PMID 2565344.
- myristoyl-CoA + NADP+ <-> (2E)-tetradecenoyl-CoA + H+ + NADPH in the mitochondria. Trans-Tetradec-2-Enoyl Coenzyme A Reductase (EC 1.3.1.38), encoded by PECR or MECR. PMID 12654921.
- myristoyl-CoA + ubiquinone -> (2E)-tetradecenoyl-CoA + ubiquinol in the mitochondria. Acyl-CoA Oxidase (EC 1.3.3.6), encoded by ACOX3 or ACOX1. PMID 17603022, 1774065, 3597357, 6240978, 7876265. Closed in the default model.
- CoA + FAD + H2O + myristoyl-CoA + NAD+ -> acetyl-CoA + FADH2 + H+ + lauroyl-CoA + NADH in the mitochondria. Fatty Acid Beta Oxidation (C14->C12), Mitochondrial, encoded by ACADVL and HADHA and HADHB. PMID 20195903, 20490924, 17143551.
- lauroyl-CoA + NADP+ -> (2E)-dodecenoyl-CoA + H+ + NADPH in the mitochondria. Trans-Dodec-2-Enoyl Coenzyme A Reductase (EC 1.3.1.38), encoded by PECR or MECR. PMID 12654921. Closed in the default model.
- lauroyl-CoA + ubiquinone -> (2E)-dodecenoyl-CoA + ubiquinol in the mitochondria. Acyl-CoA Oxidase (EC 1.3.3.6), encoded by ACOX3 or ACOX1. PMID 17603022, 1774065, 3597357, 6240978, 7876265. Closed in the default model.
- CoA + FAD + H2O + lauroyl-CoA + NAD+ -> acetyl-CoA + decanoyl-CoA + FADH2 + H+ + NADH in the mitochondria. Fatty Acid Beta Oxidation (C12->C10), Mitochondrial, encoded by ACADM and ECHS1 and HADH and ACAA2. PMID 20195903, 20490924, 17143551.
- decanoyl-CoA + NADP+ -> (2E)-decenoyl-CoA + H+ + NADPH in the mitochondria. Trans-Dec-2-Enoyl Coenzyme A Reductase (EC 1.3.1.38), encoded by PECR or MECR. PMID 12654921. Closed in the default model.
- (2E)-decenoyl-CoA + CoA + H2O + NAD+ -> acetyl-CoA + H+ + NADH + octanoyl-CoA in the mitochondria. Fatty Acid Beta Oxidation (C10:1->C8), Mitochondrial, encoded by ECHS1 and HADH and ACAA2. PMID 20195903, 20490924, 17143551.
- decanoyl-CoA + ubiquinone -> (2E)-decenoyl-CoA + ubiquinol in the mitochondria. Acyl-CoA Oxidase (EC 1.3.3.6), encoded by ACOX3 or ACOX1. PMID 17603022, 1774065, 3597357, 6240978, 7876265. Closed in the default model.
- decanoyl-CoA + FAD + H2O -> (S)-hydroxydecanoyl-CoA + FADH2 in the mitochondria. Fatty Acid Beta Oxidation (C10->Ohc10), Mitochondrial, encoded by ACADM and ECHS1. PMID 1730577, 1912723, 7318031.
- (S)-hydroxydecanoyl-CoA [mitochondria] <-> (S)-hydroxydecanoyl-CoA [cytosol]. Transport of (S)-3-Hydroxydecanoyl Coenzyme A from Mitochondria into the Cytosol, encoded by DBI. PMID 20511713, 11859412, 16908521, 8001684.
- CoA + decanoyl-CoA + FAD + H2O + NAD+ -> acetyl-CoA + FADH2 + H+ + NADH + octanoyl-CoA in the mitochondria. Fatty Acid Beta Oxidation (C10->C8), Mitochondrial, encoded by ACADM and ECHS1 and HADH and ACAA2. PMID 20195903, 20490924, 17143551.
- FAD + H2O + lauroyl-CoA -> (S)-3-hydroxydodecanoyl-CoA + FADH2 in the mitochondria. Fatty Acid Beta Oxidation (C12->Ohc12), Mitochondrial, encoded by ACADM and ECHS1. PMID 1730577.
- (S)-3-hydroxydodecanoyl-CoA [mitochondria] <-> (S)-3-hydroxydodecanoyl-CoA [cytosol]. Transport of (S)-3-Hydroxydodecanoyl Coenzyme A from Mitochondria into the Cytosol, encoded by DBI. PMID 20511713, 11859412, 16908521, 8001684.
- FAD + H2O + myristoyl-CoA -> (S)-3-hydroxytetradecanoyl-CoA + FADH2 in the mitochondria. Fatty Acid Beta Oxidation (C14->C14Oh), Mitochondrial, encoded by ACADVL and HADHA. PMID 11427448.